model_iRV930 (hongzhonglu/AlphaGEM): Pyrimidine metabolism
Organism: an organism or community that the file does not name
48 reactions and 24 genes.

- Cytidine + dATP <=> CMP + dADP in the CYTOPLASM. dATP+Cytidine<=>dADP+CMP (EC 2.7.1.48), encoded by CAALFM_C700580CA or URK1.
- Uridine + dATP <=> UMP + dADP in the CYTOPLASM. dATP+Uridine<=>dADP+UMP (EC 2.7.1.48), encoded by URK1 or CAALFM_C700580CA.
- dGTP + Uridine <=> dGDP + UMP in the CYTOPLASM. dGTP+Uridine<=>dGDP+UMP (EC 2.7.1.48), encoded by URK1 or CAALFM_C700580CA.
- dTTP + Uridine <=> UMP + dTDP in the CYTOPLASM. dTTP+Uridine<=>dTDP+UMP (EC 2.7.1.48), encoded by URK1 or CAALFM_C700580CA.
- UTP + Uridine <=> UDP + UMP in the CYTOPLASM. UTP+Uridine<=>UDP+UMP (EC 2.7.1.48), encoded by CAALFM_C700580CA or URK1.
- Uridine + ITP <=> IDP + UMP in the CYTOPLASM. ITP+Uridine<=>IDP+UMP (EC 2.7.1.48), encoded by CAALFM_C700580CA or URK1.
- Cytidine + ITP <=> IDP + CMP in the CYTOPLASM. ITP+Cytidine<=>IDP+CMP (EC 2.7.1.48), encoded by CAALFM_C700580CA or URK1.
- Uridine + GTP <=> GDP + UMP in the CYTOPLASM. GTP+Uridine<=>GDP+UMP (EC 2.7.1.48), encoded by CAALFM_C700580CA or URK1.
- Uridine + ATP <=> ADP + UMP in the CYTOPLASM. ATP+Uridine<=>ADP+UMP (EC 2.7.1.213), no gene assigned.
- ATP + UMP <=> ADP + UDP in the CYTOPLASM. ATP+UMP<=>ADP+UDP (EC 2.7.4.14, 2.7.4.22, 2.7.4.4), encoded by URA6.
- Uridine + dCTP <=> dCDP + UMP in the CYTOPLASM. dCTP+Uridine<=>dCDP+UMP (EC 2.7.1.48), encoded by CAALFM_C700580CA or URK1.
- Uridine + dUTP <=> dUDP + UMP in the CYTOPLASM. dUTP+Uridine<=>dUDP+UMP (EC 2.7.1.48), encoded by URK1 or CAALFM_C700580CA.
- Cytidine + dUTP <=> dUDP + CMP in the CYTOPLASM. dUTP+Cytidine<=>dUDP+CMP (EC 2.7.1.48), encoded by CAALFM_C700580CA or URK1.
- ATP + dUDP <=> ADP + dUTP in the CYTOPLASM. ATP+dUDP<=>ADP+dUTP (EC 2.7.4.6), encoded by YNK1.
- dUTP + H2O => dUMP + Diphosphate in the CYTOPLASM. dUTP+H2O=>dUMP+Diphosphate (EC 3.6.1.23), encoded by DUT1.
- 5,10-Methylenetetrahydrofolate + dUMP => Dihydrofolate + dTMP in the CYTOPLASM. dUMP+5,10-Methylenetetrahydrofolate=>Dihydrofolate+dTMP (EC 2.1.1.45), encoded by TMP1.
- dTTP + H2O <=> dTMP + Diphosphate in the CYTOPLASM. dTTP+H2O<=>dTMP+Diphosphate (EC 3.6.1.9), encoded by HAM1 or CAALFM_C405980CA.
- dTMP + ATP => ADP + dTDP in the CYTOPLASM. ATP+dTMP=>ADP+dTDP (EC 2.7.4.12), no gene assigned.
- ATP + dTDP => dTTP + ADP in the CYTOPLASM. ATP+dTDP=>ADP+dTTP (EC 2.7.4.6), encoded by YNK1.
- dTTP + Cytidine <=> CMP + dTDP in the CYTOPLASM. dTTP+Cytidine<=>dTDP+CMP (EC 2.7.1.48), encoded by CAALFM_C700580CA or URK1.
- ATP + dUMP => ADP + dUDP in the CYTOPLASM. ATP+dUMP=>ADP+dUDP (EC 2.7.4.4), no gene assigned.
- Cytidine + dCTP <=> dCDP + CMP in the CYTOPLASM. dCTP+Cytidine<=>dCDP+CMP (EC 2.7.1.48), encoded by CAALFM_C700580CA or URK1.
- ATP + dCDP <=> ADP + dCTP in the CYTOPLASM. ATP+dCDP<=>ADP+dCTP (EC 2.7.4.6), encoded by YNK1.
- dCMP + ATP <=> ADP + dCDP in the CYTOPLASM. ATP+dCMP<=>ADP+dCDP (EC 2.7.4.14, 2.7.4.25), encoded by URA6.
- dGTP + Cytidine <=> dGDP + CMP in the CYTOPLASM. dGTP+Cytidine<=>dGDP+CMP (EC 2.7.1.48), encoded by CAALFM_C700580CA or URK1.
- L-Glutamine + 2 ATP + H+ + HCO3- + H2O => 2 ADP + Orthophosphate + L-Glutamate + Carbamoyl phosphate in the CYTOPLASM. 2ATP+L-Glutamine+HCO3-+H2O=>2ADP+Orthophosphate+L-Glutamate+Carbamoylphosphate (EC 6.3.5.5), encoded by CPA1 or URA2 or CPA2.
- L-Aspartate + Carbamoyl phosphate => N-Carbamoyl-L-aspartate + Orthophosphate in the CYTOPLASM. Carbamoylphosphate+L-Aspartate=>Orthophosphate+N-Carbamoyl-L-aspartate (EC 2.1.3.2), encoded by URA2.
- (S)-Dihydroorotate + H2O <=> N-Carbamoyl-L-aspartate in the CYTOPLASM. (S)-Dihydroorotate+H2O<=>N-Carbamoyl-L-aspartate (EC 3.5.2.3), encoded by URA4.
- dCMP + H2O => Ammonia + dUMP in the CYTOPLASM. dCMP+H2O=>dUMP+Ammonia (EC 3.5.4.12), encoded by CAALFM_C114310WA.
- Thioredoxin + UDP => dUDP + Thioredoxin disulfide + H2O in the CYTOPLASM. dUDP+Thioredoxindisulfide+H2O=>Thioredoxin+UDP (EC 1.17.4.1), encoded by RNR21 or RNR3 or RNR22 or RNR1.
- UDP-glucose + H2O => D-Glucose 1-phosphate + UMP in the CYTOPLASM. UDP-glucose+H2O=>UMP+D-Glucose1-phosphate (EC 3.6.1.45, 3.6.1.8), no gene assigned.
- ATP + CMP <=> ADP + CDP in the CYTOPLASM. ATP+CMP<=>ADP+CDP (EC 2.7.4.14, 2.7.4.25), encoded by URA6.
- Thioredoxin + CDP => dCDP + Thioredoxin disulfide + H2O in the CYTOPLASM. dCDP+Thioredoxindisulfide+H2O=>Thioredoxin+CDP (EC 1.17.4.1), encoded by RNR3 or RNR1 or RNR22 or RNR21.
- ATP + CDP <=> ADP + CTP in the CYTOPLASM. ATP+CDP<=>ADP+CTP (EC 2.7.4.6), encoded by YNK1.
- UTP + Ammonia + ATP <=> ADP + Orthophosphate + CTP in the CYTOPLASM. ATP+UTP+Ammonia<=>ADP+Orthophosphate+CTP (EC 6.3.4.2), encoded by URA7.
- H2O + CTP => CMP + Diphosphate in the CYTOPLASM. CTP+H2O=>CMP+Diphosphate (EC 3.6.1.8), no gene assigned.
- (S)-Dihydroorotate [CYTOPLASM] + Ubiquinone-6 [mitochondrial] => Ubiquinol-6 [mitochondrial] + Orotate [CYTOPLASM]. (S)-Dihydroorotate+Quinone=>Orotate+Hydroquinone (EC 1.3.5.2), encoded by URA9.
- Orotate + 5-Phospho-alpha-D-ribose 1-diphosphate => Orotidine 5\\'-phosphate + Diphosphate in the CYTOPLASM. Orotidine5'-phosphate+Diphosphate=>Orotate+5-Phospho-alpha-D-ribose1-diphosphate (EC 2.4.2.10), encoded by URA5.
- Orotidine 5\\'-phosphate => UMP + CO2 in the CYTOPLASM. Orotidine5'-phosphate=>UMP+CO2 (EC 4.1.1.23), encoded by URA3.
- Cytidine + ATP <=> ADP + CMP in the CYTOPLASM. ATP+Cytidine<=>ADP+CMP (EC 2.7.1.213), no gene assigned.
- ATP + UDP <=> UTP + ADP in the CYTOPLASM. ATP+UDP<=>ADP+UTP (EC 2.7.4.6), encoded by YNK1.
- UTP + H2O => UMP + Diphosphate in the CYTOPLASM. UTP+H2O=>UMP+Diphosphate (EC 3.6.1.8), no gene assigned.
- UTP + L-Glutamine + ATP + H2O => ADP + Orthophosphate + L-Glutamate + CTP in the CYTOPLASM. ATP+UTP+L-Glutamine+H2O=>ADP+Orthophosphate+CTP+L-Glutamate (EC 6.3.4.2), encoded by URA7.
- UTP + Cytidine <=> UDP + CMP in the CYTOPLASM. UTP+Cytidine<=>UDP+CMP (EC 2.7.1.48), encoded by CAALFM_C700580CA or URK1.
- Cytidine + GTP <=> GDP + CMP in the CYTOPLASM. GTP+Cytidine<=>GDP+CMP (EC 2.7.1.48), encoded by CAALFM_C700580CA or URK1.
- Cytidine + H2O => Uridine + Ammonia in the CYTOPLASM. Cytidine+H2O=>Uridine+Ammonia (EC 3.5.4.5), encoded by CAALFM_C406860CA.
- Uridine + H2O <=> D-Ribose + Uracil in the CYTOPLASM. Uridine+H2O<=>Uracil+D-Ribose (EC 3.2.2.3), encoded by CAALFM_C207430CA.
- Uracil + 5-Phospho-alpha-D-ribose 1-diphosphate => UMP + Diphosphate in the CYTOPLASM. Uracil+5-Phospho-alpha-D-ribose1-diphosphate=>UMP+Diphosphate (EC 2.4.2.9), encoded by FUR1.